Lactobacillus plantarum strain JBE490 (Tjmoutinho/Lactobacillus): Phenylalanine, tyrosine and tryptophan biosynthesis
Organism: Lactiplantibacillus plantarum
16 reactions and 15 genes.
The model file names no subsystems; reactions are grouped by the subsystem or pathway that their identifiers have in BiGG, VMH, KEGG or MetaCyc, so a group may be only a fragment of its pathway.

- ATP + Shikimate <=> ADP + H+ + 3-phosphoshikimate in the cytosol. ATP:shikimate 3-phosphotransferase (EC 2.7.1.71), encoded by 1590_._466_._peg_._1801.
- Phosphoenolpyruvate + 3-phosphoshikimate => Phosphate + 5-O--1-Carboxyvinyl-3-phosphoshikimate in the cytosol. Phosphoenolpyruvate:3-phosphoshikimate 5-O-(1-carboxyvinyl)-transferase (EC 2.5.1.19), no gene assigned.
- 5-O--1-Carboxyvinyl-3-phosphoshikimate => Phosphate + Chorismate in the cytosol. 5-O-(1-Carboxyvinyl)-3-phosphoshikimate phosphate-lyase (chorismate-forming) (EC 4.2.3.5), encoded by 1590_._466_._peg_._1805.
- L-Glutamine + Chorismate => Pyruvate + L-Glutamate + H+ + Anthranilate in the cytosol. Chorismate pyruvate-lyase (amino-accepting) (EC 4.1.3.27), encoded by 1590_._466_._peg_._1480.
- Anthranilate + PRPP => PPi + H+ + N-5-phosphoribosyl-anthranilate in the cytosol. N-(5-Phospho-D-ribosyl)anthranilate:pyrophosphate phosphoribosyl-transferase (EC 2.4.2.18), encoded by 1590_._466_._peg_._1483.
- N-5-phosphoribosyl-anthranilate <=> 1-(2-carboxyphenylamino)-1-deoxyribulose 5-phosphate in the cytosol. N-(5-Phospho-beta-D-ribosyl)anthranilate ketol-isomerase (EC 5.3.1.24), encoded by 1590_._466_._peg_._1485.
- H+ + 1-(2-carboxyphenylamino)-1-deoxyribulose 5-phosphate => H2O + CO2 + Indoleglycerol phosphate in the cytosol. 1-(2-Carboxyphenylamino)-1-deoxy-D-ribulose-5-phosphate carboxy-lyase(cyclizing) (EC 4.1.1.48), encoded by 1590_._466_._peg_._1484.
- Indoleglycerol phosphate <=> Glyceraldehyde3-phosphate + indol in the cytosol. (1S,2R)-1-C-(indol-3-yl)glycerol 3-phosphate D-glyceraldehyde-3-phosphate-lyase (EC 4.1.2.8, 4.2.1.20), encoded by 1590_._466_._peg_._1486 and 1590_._466_._peg_._1487.
- L-Serine + indol => H2O + L-Tryptophan in the cytosol. L-serine hydro-lyase (adding indole; L-tryptophan-forming) (EC 4.2.1.122, 4.2.1.20), encoded by 1590_._466_._peg_._1486 and 1590_._466_._peg_._1487.
- NH3 + Chorismate => H2O + Pyruvate + H+ + Anthranilate in the cytosol. chorismate pyruvate-lyase (amino-accepting; anthranilate-forming) (EC 4.1.3.27), encoded by 1590_._466_._peg_._1480.
- NAD + Prephenate => NADH + CO2 + p-hydroxyphenylpyruvate in the cytosol. Prephenate:NAD+ oxidoreductase(decarboxylating) (EC 1.3.1.12), encoded by 1590_._466_._peg_._1802.
- NADP + Prephenate => NADPH + CO2 + p-hydroxyphenylpyruvate in the cytosol. Prephenate:NADP+ oxidoreductase(decarboxylating) (EC 1.3.1.13), encoded by 1590_._466_._peg_._1802.
- NADP + Shikimate <=> NADPH + H+ + 3-Dehydroshikimate in the cytosol. Shikimate:NADP+ 3-oxidoreductase (EC 1.1.1.25, 1.1.1.282), encoded by 1590_._466_._peg_._3102 or 1590_._466_._peg_._3105 or 1590_._466_._peg_._3106.
- H2O + Phosphoenolpyruvate + D-Erythrose4-phosphate => Phosphate + DAHP in the cytosol. Phosphoenolpyruvate:D-erythrose-4-phosphate C-(1-carboxyvinyl)transferase (phosphate hydrolysing, 2-carboxy-2-oxoethyl-forming) (EC 2.5.1.54, 4.1.2.15), encoded by 1590_._466_._peg_._913.
- DAHP => Phosphate + 5-Dehydroquinate in the cytosol. 2-Dehydro-3-deoxy-D-arabino-heptonate 7-phosphate phosphate-lyase (cyclyzing) (EC 4.2.3.4), encoded by 1590_._466_._peg_._914.
- 5-Dehydroquinate => H2O + 3-Dehydroshikimate in the cytosol. 3-Dehydroquinate hydro-lyase (EC 4.2.1.10), encoded by 1590_._466_._peg_._3101.